One subsystem of Draft network from reut st, a genome-scale metabolic model of Ralstonia pseudosolanacearum GMI1000: 3 reactions and 3 genes.
The model file names no subsystems; reactions are grouped by the subsystem or pathway that their identifiers have in BiGG, VMH, KEGG or MetaCyc, so a group may be only a fragment of its pathway.

1. 2-oxoglutarate dehydrogenase E1 component, EC 1.2.4.2
   H + Lipoamide_E + 2_Oxoadipate -> S_Glutaryldihydrolipoamide + CO2  (cytosol)
   Genes: RSc1269

2. 2-oxoglutarate dehydrogenase E2 component (dihydrolipoamide succinyltransferase), EC 2.3.1.61
   Coenzyme_A + S_Glutaryldihydrolipoamide <-> Glutaryl_CoA + Dihydrolipoamide  (cytosol)
   Genes: RSc1270

3. glutaryl-CoA dehydrogenase, EC 1.3.99.7
   NAD+ + Glutaryl_CoA -> Nicotinamide adenine dinucleotide reduced + Crotonoyl_CoA + CO2  (cytosol)
   Genes: RSc0756

Subsystem: Lysine degradation